Pentose phosphate pathway in an organism or community that the file does not name
Subsystem of iEKO11_1354 (pascalaldo/bigg_models_data), a genome-scale metabolic model of an organism or community that the file does not name. It holds 12 reactions and 14 genes.
The model file names no subsystems; reactions are grouped by the subsystem or pathway that their identifiers have in BiGG, VMH, KEGG or MetaCyc, so a group may be only a fragment of its pathway.

1. glucose 6-phosphate dehydrogenase, EC 1.1.1.363, 1.1.1.49
   D-Glucose 6-phosphate + NADP+ ⇌ 6-phospho-D-glucono-1,5-lactone + H+ + NADPH  (cytosol)
   Genes: EKO11_1918

2. 6-phosphogluconolactonase, EC 3.1.1.31
   6-phospho-D-glucono-1,5-lactone + H2O → 6-Phospho-D-gluconate + H+  (cytosol)
   Genes: EKO11_3119

3. 6-phosphogluconate dehydratase, EC 4.2.1.12
   6-Phospho-D-gluconate → 2-Dehydro-3-deoxy-D-gluconate 6-phosphate + H2O  (cytosol)
   Genes: EKO11_1919

4. 2-dehydro-3-deoxy-phosphogluconate aldolase, EC 4.1.2.14, 4.1.2.55
   2-Dehydro-3-deoxy-D-gluconate 6-phosphate → Glyceraldehyde 3-phosphate + Pyruvate  (cytosol)
   Genes: EKO11_1920

5. transaldolase, EC 2.2.1.2
   Glyceraldehyde 3-phosphate + Sedoheptulose 7-phosphate ⇌ D-Erythrose 4-phosphate + D-Fructose 6-phosphate  (cytosol)
   Genes: EKO11_1274 or EKO11_3903

6. Sedoheptulose 1,7-bisphosphate D-glyceraldehyde-3-phosphate-lyase, EC 4.1.2, 4.1.2.13
   Sedoheptulose 1,7-bisphosphate ⇌ Dihydroxyacetone phosphate + D-Erythrose 4-phosphate  (cytosol)
   Genes: EKO11_0806

7. transketolase, EC 2.2.1.1
   D-Erythrose 4-phosphate + D-Xylulose 5-phosphate ⇌ D-Fructose 6-phosphate + Glyceraldehyde 3-phosphate  (cytosol)
   Genes: EKO11_0792 or EKO11_1273

8. transketolase, EC 2.2.1.1
   alpha-D-Ribose 5-phosphate + D-Xylulose 5-phosphate ⇌ Glyceraldehyde 3-phosphate + Sedoheptulose 7-phosphate  (cytosol)
   Genes: EKO11_0792 or EKO11_1273

9. phosphofructokinase (s7p), EC 2.7.1, 2.7.1.11
   ATP + Sedoheptulose 7-phosphate → ADP + H+ + Sedoheptulose 1,7-bisphosphate  (cytosol)
   Genes: EKO11_4399

10. phosphogluconate dehydrogenase, EC 1.1.1.351, 1.1.1.44
   6-Phospho-D-gluconate + NADP+ → CO2 + NADPH + D-Ribulose 5-phosphate  (cytosol)
   Genes: EKO11_1765

11. ribulose 5-phosphate 3-epimerase, EC 5.1.3.1
   D-Ribulose 5-phosphate ⇌ D-Xylulose 5-phosphate  (cytosol)
   Genes: EKO11_0359

12. ribose-5-phosphate isomerase, EC 5.3.1.6
   alpha-D-Ribose 5-phosphate ⇌ D-Ribulose 5-phosphate  (cytosol)
   Genes: EKO11_0818 or EKO11_4228

Genes: EKO11_1920, EKO11_1919, EKO11_0806, EKO11_1918, EKO11_1765, EKO11_4399, EKO11_3119, EKO11_0359, EKO11_0818, EKO11_4228, EKO11_1274, EKO11_3903, EKO11_0792, EKO11_1273